AGORA2 Yersinia enterocolitica IP2222: Zeatin biosynthesis
Organism: Yersinia enterocolitica IP2222
3 reactions and 4 genes.

1. 2-Isopentenyl-diphosphate:ATP delta2-isopentenyltransferase
   ATP + Dimethylallyl diphosphate + H+ <-> Isopentenyladenosine-5-triphosphate + Diphosphate  (cytosol)
   Genes: WP_019080688.1 or YEPO36_RS19975

2. O-Acetyl-L-serine acetate-lyase (adding N6-substituted adenine)
   O-Acetyl-L-serine + trans-Zeatin <-> Acetate + H+ + Lupinate  (cytosol)
   Genes: WP_019082684.1 or WP_019079312.1

3. 2-Isopentenyl-diphosphate:ADP delta2-isopentenyltransferase
   ADP + Dimethylallyl diphosphate + H+ <-> Isopnetenyladenosine-5-diphosphate + Diphosphate  (cytosol)
   Genes: WP_019080688.1 or YEPO36_RS19975